# Fatty acid metabolism - Rhodopseudomonas palustris BisB5
KEGG pathway rpd01212
Organism: Rhodopseudomonas palustris BisB5 (Prokaryotes > Bacteria > Alphaproteobacteria > Rhodopseudomonas)
Derived from the reference map by orthology, which does not show that the pathway is active here.
Class: Pathway map

## Fatty acid biosynthesis, elongation (module M00083, complete in this genome)
Step 1: Acetyl-[acyl-carrier protein] + Malonyl-[acyl-carrier protein] => Acetoacetyl-[acp]. Acetyl-[acyl-carrier protein] + Malonyl-[acyl-carrier protein] <=> Acetoacetyl-[acp] + CO2 + Acyl-carrier protein (R04355, EC 2.3.1.179, 2.3.1.41). Catalysed by 3-oxoacyl-[acyl-carrier-protein] synthase I: RPD_0221; 3-oxoacyl-[acyl-carrier-protein] synthase II: RPD_2087, RPD_2088, RPD_2977.
Step 2: Acetoacetyl-[acp] => (3R)-3-Hydroxybutanoyl-[acyl-carrier protein]. (3R)-3-Hydroxybutanoyl-[acyl-carrier protein] + NADP+ <=> Acetoacetyl-[acp] + NADPH + H+ (R04533, EC 1.1.1.100). Catalysed by 3-oxoacyl-[acyl-carrier protein] reductase: RPD_0269, RPD_1097, RPD_1500, RPD_2222, RPD_2979, RPD_3811, RPD_4365, RPD_4366.
Step 3: (3R)-3-Hydroxybutanoyl-[acyl-carrier protein] => But-2-enoyl-[acyl-carrier protein]. (3R)-3-Hydroxybutanoyl-[acyl-carrier protein] <=> But-2-enoyl-[acyl-carrier protein] + H2O (R04428, EC 4.2.1.59). Catalysed by 3-hydroxyacyl-[acyl-carrier protein] dehydratase / trans-2-decenoyl-[acyl-carrier protein] isomerase: RPD_0220; 3-hydroxyacyl-[acyl-carrier-protein] dehydratase: RPD_2089, RPD_2847.
Step 4: But-2-enoyl-[acyl-carrier protein] => Butyryl-[acp]. Butyryl-[acp] + NAD+ <=> But-2-enoyl-[acyl-carrier protein] + NADH + H+ (R04429, EC 1.3.1.9). Catalysed by enoyl-[acyl-carrier protein] reductase I: RPD_0222, RPD_1126, RPD_1312. Alternatively: Butyryl-[acp] + NADP+ <=> But-2-enoyl-[acyl-carrier protein] + NADPH + H+ (R04430, EC 1.3.1.10). Catalysed by enoyl-[acyl-carrier protein] reductase I: RPD_0222, RPD_1126, RPD_1312.
Step 5: Butyryl-[acp] + Malonyl-[acyl-carrier protein] => 3-Oxohexanoyl-[acp]. Butyryl-[acp] + Malonyl-[acyl-carrier protein] <=> 3-Oxohexanoyl-[acp] + CO2 + Acyl-carrier protein (R04952, EC 2.3.1.179, 2.3.1.41). Catalysed by 3-oxoacyl-[acyl-carrier-protein] synthase I: RPD_0221; 3-oxoacyl-[acyl-carrier-protein] synthase II: RPD_2087, RPD_2088, RPD_2977.
Step 6: 3-Oxohexanoyl-[acp] => (3R)-3-Hydroxyhexanoyl-[acyl-carrier protein]. (3R)-3-Hydroxyhexanoyl-[acyl-carrier protein] + NADP+ <=> 3-Oxohexanoyl-[acp] + NADPH + H+ (R04953, EC 1.1.1.100). Catalysed by 3-oxoacyl-[acyl-carrier protein] reductase: RPD_0269, RPD_1097, RPD_1500, RPD_2222, RPD_2979, RPD_3811, RPD_4365, RPD_4366.
Step 7: (3R)-3-Hydroxyhexanoyl-[acyl-carrier protein] => trans-Hex-2-enoyl-[acp]. (3R)-3-Hydroxyhexanoyl-[acyl-carrier protein] <=> trans-Hex-2-enoyl-[acp] + H2O (R04954, EC 4.2.1.59). Catalysed by 3-hydroxyacyl-[acyl-carrier protein] dehydratase / trans-2-decenoyl-[acyl-carrier protein] isomerase: RPD_0220; 3-hydroxyacyl-[acyl-carrier-protein] dehydratase: RPD_2089, RPD_2847.
Step 8: trans-Hex-2-enoyl-[acp] => Hexanoyl-[acp]. Hexanoyl-[acp] + NAD+ <=> trans-Hex-2-enoyl-[acp] + NADH + H+ (R04955, EC 1.3.1.9). Catalysed by enoyl-[acyl-carrier protein] reductase I: RPD_0222, RPD_1126, RPD_1312. Alternatively: Hexanoyl-[acp] + NADP+ <=> trans-Hex-2-enoyl-[acp] + NADPH + H+ (R04956, EC 1.3.1.10). Catalysed by enoyl-[acyl-carrier protein] reductase I: RPD_0222, RPD_1126, RPD_1312.
Step 9: Hexanoyl-[acp] + Malonyl-[acyl-carrier protein] => 3-Oxooctanoyl-[acp]. Hexanoyl-[acp] + Malonyl-[acyl-carrier protein] <=> 3-Oxooctanoyl-[acp] + CO2 + Acyl-carrier protein (R04957, EC 2.3.1.179, 2.3.1.41). Catalysed by 3-oxoacyl-[acyl-carrier-protein] synthase I: RPD_0221; 3-oxoacyl-[acyl-carrier-protein] synthase II: RPD_2087, RPD_2088, RPD_2977.
Step 10: 3-Oxooctanoyl-[acp] => (3R)-3-Hydroxyoctanoyl-[acyl-carrier protein]. (3R)-3-Hydroxyoctanoyl-[acyl-carrier protein] + NADP+ <=> 3-Oxooctanoyl-[acp] + NADPH + H+ (R04536, EC 1.1.1.100). Catalysed by 3-oxoacyl-[acyl-carrier protein] reductase: RPD_0269, RPD_1097, RPD_1500, RPD_2222, RPD_2979, RPD_3811, RPD_4365, RPD_4366.
Step 11: (3R)-3-Hydroxyoctanoyl-[acyl-carrier protein] => trans-Oct-2-enoyl-[acp]. (3R)-3-Hydroxyoctanoyl-[acyl-carrier protein] <=> trans-Oct-2-enoyl-[acp] + H2O (R04537, EC 4.2.1.59). Catalysed by 3-hydroxyacyl-[acyl-carrier protein] dehydratase / trans-2-decenoyl-[acyl-carrier protein] isomerase: RPD_0220; 3-hydroxyacyl-[acyl-carrier-protein] dehydratase: RPD_2089, RPD_2847.
Step 12: trans-Oct-2-enoyl-[acp] => Octanoyl-[acp]. Octanoyl-[acp] + NAD+ <=> trans-Oct-2-enoyl-[acp] + NADH + H+ (R04958, EC 1.3.1.9). Catalysed by enoyl-[acyl-carrier protein] reductase I: RPD_0222, RPD_1126, RPD_1312. Alternatively: Octanoyl-[acp] + NADP+ <=> trans-Oct-2-enoyl-[acp] + NADPH + H+ (R04959, EC 1.3.1.10). Catalysed by enoyl-[acyl-carrier protein] reductase I: RPD_0222, RPD_1126, RPD_1312.
Step 13: Octanoyl-[acp] + Malonyl-[acyl-carrier protein] => 3-Oxodecanoyl-[acp]. Octanoyl-[acp] + Malonyl-[acyl-carrier protein] <=> 3-Oxodecanoyl-[acp] + CO2 + Acyl-carrier protein (R04960, EC 2.3.1.179, 2.3.1.41). Catalysed by 3-oxoacyl-[acyl-carrier-protein] synthase I: RPD_0221; 3-oxoacyl-[acyl-carrier-protein] synthase II: RPD_2087, RPD_2088, RPD_2977.
Step 14: 3-Oxodecanoyl-[acp] => (3R)-3-Hydroxydecanoyl-[acyl-carrier protein]. (3R)-3-Hydroxydecanoyl-[acyl-carrier protein] + NADP+ <=> 3-Oxodecanoyl-[acp] + NADPH (R04534, EC 1.1.1.100). Catalysed by 3-oxoacyl-[acyl-carrier protein] reductase: RPD_0269, RPD_1097, RPD_1500, RPD_2222, RPD_2979, RPD_3811, RPD_4365, RPD_4366.
Step 15: (3R)-3-Hydroxydecanoyl-[acyl-carrier protein] => trans-Dec-2-enoyl-[acp]. (3R)-3-Hydroxydecanoyl-[acyl-carrier protein] <=> trans-Dec-2-enoyl-[acp] + H2O (R04535, EC 4.2.1.59). Catalysed by 3-hydroxyacyl-[acyl-carrier protein] dehydratase / trans-2-decenoyl-[acyl-carrier protein] isomerase: RPD_0220; 3-hydroxyacyl-[acyl-carrier-protein] dehydratase: RPD_2089, RPD_2847.
Step 16: trans-Dec-2-enoyl-[acp] => Decanoyl-[acp]. Decanoyl-[acp] + NAD+ <=> trans-Dec-2-enoyl-[acp] + NADH + H+ (R04961, EC 1.3.1.9). Catalysed by enoyl-[acyl-carrier protein] reductase I: RPD_0222, RPD_1126, RPD_1312. Alternatively: Decanoyl-[acp] + NADP+ <=> trans-Dec-2-enoyl-[acp] + NADPH + H+ (R04962, EC 1.3.1.10). Catalysed by enoyl-[acyl-carrier protein] reductase I: RPD_0222, RPD_1126, RPD_1312.
Step 17: Decanoyl-[acp] + Malonyl-[acyl-carrier protein] => 3-Oxododecanoyl-[acp]. Decanoyl-[acp] + Malonyl-[acyl-carrier protein] <=> 3-Oxododecanoyl-[acp] + CO2 + Acyl-carrier protein (R04963, EC 2.3.1.179, 2.3.1.41). Catalysed by 3-oxoacyl-[acyl-carrier-protein] synthase I: RPD_0221; 3-oxoacyl-[acyl-carrier-protein] synthase II: RPD_2087, RPD_2088, RPD_2977.
Step 18: 3-Oxododecanoyl-[acp] => (3R)-3-Hydroxydodecanoyl-[acyl-carrier protein]. (3R)-3-Hydroxydodecanoyl-[acyl-carrier protein] + NADP+ <=> 3-Oxododecanoyl-[acp] + NADPH + H+ (R04964, EC 1.1.1.100). Catalysed by 3-oxoacyl-[acyl-carrier protein] reductase: RPD_0269, RPD_1097, RPD_1500, RPD_2222, RPD_2979, RPD_3811, RPD_4365, RPD_4366.
Step 19: (3R)-3-Hydroxydodecanoyl-[acyl-carrier protein] => trans-Dodec-2-enoyl-[acp]. (3R)-3-Hydroxydodecanoyl-[acyl-carrier protein] <=> trans-Dodec-2-enoyl-[acp] + H2O (R04965, EC 4.2.1.59). Catalysed by 3-hydroxyacyl-[acyl-carrier protein] dehydratase / trans-2-decenoyl-[acyl-carrier protein] isomerase: RPD_0220; 3-hydroxyacyl-[acyl-carrier-protein] dehydratase: RPD_2089, RPD_2847.
Step 20: trans-Dodec-2-enoyl-[acp] => Dodecanoyl-[acyl-carrier protein]. Dodecanoyl-[acyl-carrier protein] + NAD+ <=> trans-Dodec-2-enoyl-[acp] + NADH + H+ (R04724, EC 1.3.1.9). Catalysed by enoyl-[acyl-carrier protein] reductase I: RPD_0222, RPD_1126, RPD_1312. Alternatively: Dodecanoyl-[acyl-carrier protein] + NADP+ <=> trans-Dodec-2-enoyl-[acp] + NADPH + H+ (R04725, EC 1.3.1.10). Catalysed by enoyl-[acyl-carrier protein] reductase I: RPD_0222, RPD_1126, RPD_1312.
Step 21: Dodecanoyl-[acyl-carrier protein] + Malonyl-[acyl-carrier protein] => 3-Oxotetradecanoyl-[acp]. Dodecanoyl-[acyl-carrier protein] + Malonyl-[acyl-carrier protein] <=> 3-Oxotetradecanoyl-[acp] + CO2 + Acyl-carrier protein (R04726, EC 2.3.1.179, 2.3.1.41). Catalysed by 3-oxoacyl-[acyl-carrier-protein] synthase I: RPD_0221; 3-oxoacyl-[acyl-carrier-protein] synthase II: RPD_2087, RPD_2088, RPD_2977.
Step 22: 3-Oxotetradecanoyl-[acp] => (3R)-3-Hydroxytetradecanoyl-[acyl-carrier protein]. (3R)-3-Hydroxytetradecanoyl-[acyl-carrier protein] + NADP+ <=> 3-Oxotetradecanoyl-[acp] + NADPH + H+ (R04566, EC 1.1.1.100). Catalysed by 3-oxoacyl-[acyl-carrier protein] reductase: RPD_0269, RPD_1097, RPD_1500, RPD_2222, RPD_2979, RPD_3811, RPD_4365, RPD_4366.
Step 23: (3R)-3-Hydroxytetradecanoyl-[acyl-carrier protein] => trans-Tetradec-2-enoyl-[acp]. (3R)-3-Hydroxytetradecanoyl-[acyl-carrier protein] <=> trans-Tetradec-2-enoyl-[acp] + H2O (R04568, EC 4.2.1.59). Catalysed by 3-hydroxyacyl-[acyl-carrier protein] dehydratase / trans-2-decenoyl-[acyl-carrier protein] isomerase: RPD_0220; 3-hydroxyacyl-[acyl-carrier-protein] dehydratase: RPD_2089, RPD_2847.
Step 24: trans-Tetradec-2-enoyl-[acp] => Tetradecanoyl-[acp]. Tetradecanoyl-[acp] + NAD+ <=> trans-Tetradec-2-enoyl-[acp] + NADH + H+ (R04966, EC 1.3.1.9). Catalysed by enoyl-[acyl-carrier protein] reductase I: RPD_0222, RPD_1126, RPD_1312. Alternatively: Tetradecanoyl-[acp] + NADP+ <=> trans-Tetradec-2-enoyl-[acp] + NADPH + H+ (R04967, EC 1.3.1.10). Catalysed by enoyl-[acyl-carrier protein] reductase I: RPD_0222, RPD_1126, RPD_1312.
Step 25: Tetradecanoyl-[acp] + Malonyl-[acyl-carrier protein] => 3-Oxohexadecanoyl-[acp]. Tetradecanoyl-[acp] + Malonyl-[acyl-carrier protein] <=> 3-Oxohexadecanoyl-[acp] + CO2 + Acyl-carrier protein (R04968, EC 2.3.1.179, 2.3.1.41). Catalysed by 3-oxoacyl-[acyl-carrier-protein] synthase I: RPD_0221; 3-oxoacyl-[acyl-carrier-protein] synthase II: RPD_2087, RPD_2088, RPD_2977.
Step 26: 3-Oxohexadecanoyl-[acp] => (3R)-3-Hydroxypalmitoyl-[acyl-carrier protein]. (3R)-3-Hydroxypalmitoyl-[acyl-carrier protein] + NADP+ <=> 3-Oxohexadecanoyl-[acp] + NADPH + H+ (R04543, EC 1.1.1.100). Catalysed by 3-oxoacyl-[acyl-carrier protein] reductase: RPD_0269, RPD_1097, RPD_1500, RPD_2222, RPD_2979, RPD_3811, RPD_4365, RPD_4366.
Step 27: (3R)-3-Hydroxypalmitoyl-[acyl-carrier protein] => trans-Hexadec-2-enoyl-[acp]. (3R)-3-Hydroxypalmitoyl-[acyl-carrier protein] <=> trans-Hexadec-2-enoyl-[acp] + H2O (R04544, EC 4.2.1.59). Catalysed by 3-hydroxyacyl-[acyl-carrier protein] dehydratase / trans-2-decenoyl-[acyl-carrier protein] isomerase: RPD_0220; 3-hydroxyacyl-[acyl-carrier-protein] dehydratase: RPD_2089, RPD_2847.
Step 28: trans-Hexadec-2-enoyl-[acp] => Hexadecanoyl-[acp]. Hexadecanoyl-[acp] + NAD+ <=> trans-Hexadec-2-enoyl-[acp] + NADH + H+ (R04969, EC 1.3.1.9). Catalysed by enoyl-[acyl-carrier protein] reductase I: RPD_0222, RPD_1126, RPD_1312. Alternatively: Hexadecanoyl-[acp] + NADP+ <=> trans-Hexadec-2-enoyl-[acp] + NADPH + H+ (R04970, EC 1.3.1.10). Catalysed by enoyl-[acyl-carrier protein] reductase I: RPD_0222, RPD_1126, RPD_1312.

## beta-Oxidation (module M00087, complete in this genome)
Step 1: Palmitoyl-CoA => trans-Hexadec-2-enoyl-CoA. Palmitoyl-CoA + FAD <=> trans-Hexadec-2-enoyl-CoA + FADH2 (R01279, EC 1.3.8.7). Catalysed by acyl-CoA dehydrogenase: RPD_0270, RPD_0612, RPD_0616, RPD_0767, RPD_1095, RPD_1248, RPD_1866, RPD_2198, RPD_3210, RPD_3695, RPD_3810, RPD_4007.
Step 2: trans-Hexadec-2-enoyl-CoA <=> (S)-3-Hydroxyhexadecanoyl-CoA. (S)-3-Hydroxyhexadecanoyl-CoA <=> trans-Hexadec-2-enoyl-CoA + H2O (R04738, EC 4.2.1.17). Catalysed by enoyl-CoA hydratase: RPD_1908; 3-hydroxyacyl-CoA dehydrogenase / enoyl-CoA hydratase / 3-hydroxybutyryl-CoA epimerase: RPD_0807.
Step 3: (S)-3-Hydroxyhexadecanoyl-CoA <=> 3-Oxopalmitoyl-CoA. (S)-3-Hydroxyhexadecanoyl-CoA + NAD+ <=> 3-Oxopalmitoyl-CoA + NADH + H+ (R04737, EC 1.1.1.35). Catalysed by 3-hydroxyacyl-CoA dehydrogenase / enoyl-CoA hydratase / 3-hydroxybutyryl-CoA epimerase: RPD_0807; 3-hydroxyacyl-CoA dehydrogenase: RPD_3553.
Step 4: 3-Oxopalmitoyl-CoA <=> Tetradecanoyl-CoA + Acetyl-CoA. Tetradecanoyl-CoA + Acetyl-CoA <=> CoA + 3-Oxopalmitoyl-CoA (R03991, EC 2.3.1.16). Catalysed by acetyl-CoA acyltransferase: RPD_3551, RPD_3611.
Step 5: Tetradecanoyl-CoA => trans-Tetradec-2-enoyl-CoA. Tetradecanoyl-CoA + FAD <=> trans-Tetradec-2-enoyl-CoA + FADH2 (R03990, EC 1.3.8.7). Catalysed by acyl-CoA dehydrogenase: RPD_0270, RPD_0612, RPD_0616, RPD_0767, RPD_1095, RPD_1248, RPD_1866, RPD_2198, RPD_3210, RPD_3695, RPD_3810, RPD_4007.
Step 6: trans-Tetradec-2-enoyl-CoA <=> (S)-3-Hydroxytetradecanoyl-CoA. (S)-3-Hydroxytetradecanoyl-CoA <=> trans-Tetradec-2-enoyl-CoA + H2O (R04740, EC 4.2.1.17). Catalysed by enoyl-CoA hydratase: RPD_1908; 3-hydroxyacyl-CoA dehydrogenase / enoyl-CoA hydratase / 3-hydroxybutyryl-CoA epimerase: RPD_0807.
Step 7: (S)-3-Hydroxytetradecanoyl-CoA <=> 3-Oxotetradecanoyl-CoA. (S)-3-Hydroxytetradecanoyl-CoA + NAD+ <=> 3-Oxotetradecanoyl-CoA + NADH (R04739, EC 1.1.1.35). Catalysed by 3-hydroxyacyl-CoA dehydrogenase / enoyl-CoA hydratase / 3-hydroxybutyryl-CoA epimerase: RPD_0807; 3-hydroxyacyl-CoA dehydrogenase: RPD_3553.
Step 8: 3-Oxotetradecanoyl-CoA <=> Lauroyl-CoA + Acetyl-CoA. Lauroyl-CoA + Acetyl-CoA <=> CoA + 3-Oxotetradecanoyl-CoA (R03858, EC 2.3.1.16). Catalysed by acetyl-CoA acyltransferase: RPD_3551, RPD_3611.
Step 9: Lauroyl-CoA => 2-trans-Dodecenoyl-CoA. Lauroyl-CoA + FAD <=> 2-trans-Dodecenoyl-CoA + FADH2 (R03857, EC 1.3.8.7). Catalysed by acyl-CoA dehydrogenase: RPD_0270, RPD_0612, RPD_0616, RPD_0767, RPD_1095, RPD_1248, RPD_1866, RPD_2198, RPD_3210, RPD_3695, RPD_3810, RPD_4007.
Step 10: 2-trans-Dodecenoyl-CoA <=> (S)-3-Hydroxydodecanoyl-CoA. (S)-3-Hydroxydodecanoyl-CoA <=> 2-trans-Dodecenoyl-CoA + H2O (R04170, EC 4.2.1.17). Catalysed by enoyl-CoA hydratase: RPD_1908; 3-hydroxyacyl-CoA dehydrogenase / enoyl-CoA hydratase / 3-hydroxybutyryl-CoA epimerase: RPD_0807.
Step 11: (S)-3-Hydroxydodecanoyl-CoA <=> 3-Oxododecanoyl-CoA. (S)-3-Hydroxydodecanoyl-CoA + NAD+ <=> 3-Oxododecanoyl-CoA + NADH + H+ (R04741, EC 1.1.1.35). Catalysed by 3-hydroxyacyl-CoA dehydrogenase / enoyl-CoA hydratase / 3-hydroxybutyryl-CoA epimerase: RPD_0807; 3-hydroxyacyl-CoA dehydrogenase: RPD_3553.
Step 12: 3-Oxododecanoyl-CoA <=> Decanoyl-CoA + Acetyl-CoA. Decanoyl-CoA + Acetyl-CoA <=> CoA + 3-Oxododecanoyl-CoA (R04742, EC 2.3.1.16). Catalysed by acetyl-CoA acyltransferase: RPD_3551, RPD_3611.
Step 13: Decanoyl-CoA => trans-Dec-2-enoyl-CoA. Decanoyl-CoA + FAD <=> trans-Dec-2-enoyl-CoA + FADH2 (R04754, EC 1.3.8.7). Catalysed by acyl-CoA dehydrogenase: RPD_0270, RPD_0612, RPD_0616, RPD_0767, RPD_1095, RPD_1248, RPD_1866, RPD_2198, RPD_3210, RPD_3695, RPD_3810, RPD_4007.
Step 14: trans-Dec-2-enoyl-CoA <=> (S)-Hydroxydecanoyl-CoA. (S)-Hydroxydecanoyl-CoA <=> trans-Dec-2-enoyl-CoA + H2O (R04744, EC 4.2.1.17). Catalysed by enoyl-CoA hydratase: RPD_1908; 3-hydroxyacyl-CoA dehydrogenase / enoyl-CoA hydratase / 3-hydroxybutyryl-CoA epimerase: RPD_0807.
Step 15: (S)-Hydroxydecanoyl-CoA <=> 3-Oxodecanoyl-CoA. (S)-Hydroxydecanoyl-CoA + NAD+ <=> 3-Oxodecanoyl-CoA + NADH + H+ (R04743, EC 1.1.1.35). Catalysed by 3-hydroxyacyl-CoA dehydrogenase: RPD_3553.
Step 16: 3-Oxodecanoyl-CoA <=> Octanoyl-CoA + Acetyl-CoA. Octanoyl-CoA + Acetyl-CoA <=> CoA + 3-Oxodecanoyl-CoA (R03778, EC 2.3.1.16). Catalysed by acetyl-CoA acyltransferase: RPD_3551, RPD_3611.
Step 17: Octanoyl-CoA => trans-Oct-2-enoyl-CoA. Octanoyl-CoA + FAD <=> trans-Oct-2-enoyl-CoA + FADH2 (R03777, EC 1.3.8.7). Catalysed by acyl-CoA dehydrogenase: RPD_0270, RPD_0612, RPD_0616, RPD_0767, RPD_1095, RPD_1248, RPD_1866, RPD_2198, RPD_3210, RPD_3695, RPD_3810, RPD_4007.
Step 18: trans-Oct-2-enoyl-CoA <=> (S)-3-Hydroxyoctanoyl-CoA. (S)-3-Hydroxyoctanoyl-CoA <=> trans-Oct-2-enoyl-CoA + H2O (R04746, EC 4.2.1.17). Catalysed by enoyl-CoA hydratase: RPD_1908; 3-hydroxyacyl-CoA dehydrogenase / enoyl-CoA hydratase / 3-hydroxybutyryl-CoA epimerase: RPD_0807.
Step 19: (S)-3-Hydroxyoctanoyl-CoA <=> 3-Oxooctanoyl-CoA. (S)-3-Hydroxyoctanoyl-CoA + NAD+ <=> 3-Oxooctanoyl-CoA + NADH + H+ (R04745, EC 1.1.1.35). Catalysed by 3-hydroxyacyl-CoA dehydrogenase / enoyl-CoA hydratase / 3-hydroxybutyryl-CoA epimerase: RPD_0807; 3-hydroxyacyl-CoA dehydrogenase: RPD_3553.
Step 20: 3-Oxooctanoyl-CoA <=> Hexanoyl-CoA + Acetyl-CoA. Hexanoyl-CoA + Acetyl-CoA <=> CoA + 3-Oxooctanoyl-CoA (R04747, EC 2.3.1.16). Catalysed by acetyl-CoA acyltransferase: RPD_3551, RPD_3611.
Step 21: Hexanoyl-CoA => trans-Hex-2-enoyl-CoA. Hexanoyl-CoA + FAD <=> trans-Hex-2-enoyl-CoA + FADH2 (R04751, EC 1.3.8.1, 1.3.8.7). Catalysed by butyryl-CoA dehydrogenase: RPD_3106; acyl-CoA dehydrogenase: RPD_0270, RPD_0612, RPD_0616, RPD_0767, RPD_1095, RPD_1248, RPD_1866, RPD_2198, RPD_3210, RPD_3695, RPD_3810, RPD_4007.
Step 22: trans-Hex-2-enoyl-CoA <=> (S)-Hydroxyhexanoyl-CoA. (S)-Hydroxyhexanoyl-CoA <=> trans-Hex-2-enoyl-CoA + H2O (R04749, EC 4.2.1.17). Catalysed by enoyl-CoA hydratase: RPD_1908; 3-hydroxyacyl-CoA dehydrogenase / enoyl-CoA hydratase / 3-hydroxybutyryl-CoA epimerase: RPD_0807.
Step 23: (S)-Hydroxyhexanoyl-CoA <=> 3-Oxohexanoyl-CoA. (S)-Hydroxyhexanoyl-CoA + NAD+ <=> 3-Oxohexanoyl-CoA + NADH + H+ (R04748, EC 1.1.1.35). Catalysed by 3-hydroxyacyl-CoA dehydrogenase / enoyl-CoA hydratase / 3-hydroxybutyryl-CoA epimerase: RPD_0807; 3-hydroxyacyl-CoA dehydrogenase: RPD_3553.
Step 24: 3-Oxohexanoyl-CoA <=> Butanoyl-CoA + Acetyl-CoA. Acetyl-CoA + Butanoyl-CoA <=> CoA + 3-Oxohexanoyl-CoA (R01177, EC 2.3.1.16, 2.3.1.9). Catalysed by acetyl-CoA C-acetyltransferase: RPD_0306, RPD_0805, RPD_1858, RPD_3105, RPD_3115, RPD_3306, RPD_3318, RPD_3551, RPD_3611, RPD_3991.
Step 25: Butanoyl-CoA <=> Crotonoyl-CoA. Butanoyl-CoA + FAD <=> FADH2 + Crotonoyl-CoA (R01175, EC 1.3.8.1, 1.3.8.7). Catalysed by butyryl-CoA dehydrogenase: RPD_3106; acyl-CoA dehydrogenase: RPD_0270, RPD_0612, RPD_0616, RPD_0767, RPD_1095, RPD_1248, RPD_1866, RPD_2198, RPD_3210, RPD_3695, RPD_3810, RPD_4007.
Step 26: Crotonoyl-CoA <=> (S)-3-Hydroxybutanoyl-CoA. (S)-3-Hydroxybutanoyl-CoA <=> Crotonoyl-CoA + H2O (R03026, EC 4.2.1.17). Catalysed by enoyl-CoA hydratase: RPD_1908; 3-hydroxyacyl-CoA dehydrogenase / enoyl-CoA hydratase / 3-hydroxybutyryl-CoA epimerase: RPD_0807.
Step 27: (S)-3-Hydroxybutanoyl-CoA <=> Acetoacetyl-CoA. (S)-3-Hydroxybutanoyl-CoA + NAD+ <=> Acetoacetyl-CoA + NADH + H+ (R01975, EC 1.1.1.35). Catalysed by 3-hydroxyacyl-CoA dehydrogenase / enoyl-CoA hydratase / 3-hydroxybutyryl-CoA epimerase: RPD_0807; 3-hydroxyacyl-CoA dehydrogenase: RPD_3553.
Step 28: Acetoacetyl-CoA <=> Acetyl-CoA. 2 Acetyl-CoA <=> CoA + Acetoacetyl-CoA (R00238, EC 2.3.1.16, 2.3.1.9). Catalysed by acetyl-CoA C-acetyltransferase: RPD_0306, RPD_0805, RPD_1858, RPD_3105, RPD_3115, RPD_3306, RPD_3318, RPD_3551, RPD_3611, RPD_3991.

## Fatty acid biosynthesis, initiation (module M00082, complete in this genome)
Step 1: Acetyl-CoA => Malonyl-CoA. ATP + Acetyl-CoA + HCO3- <=> ADP + Orthophosphate + Malonyl-CoA (R00742, EC 6.4.1.2). Catalysed by acetyl-CoA carboxylase, biotin carboxylase subunit: RPD_2431; acetyl-CoA carboxylase carboxyl transferase subunit alpha: RPD_0297; acetyl-CoA carboxylase carboxyl transferase subunit beta: RPD_0199; acetyl-CoA carboxylase biotin carboxyl carrier protein: RPD_2432.
Step 2: Malonyl-CoA => Malonyl-[acyl-carrier protein]. Malonyl-CoA + Acyl-carrier protein <=> CoA + Malonyl-[acyl-carrier protein] (R01626, EC 2.3.1.39). Catalysed by [acyl-carrier-protein] S-malonyltransferase: RPD_2983.
Step 3: From the substrate of step 1: Acetyl-CoA => Acetyl-[acyl-carrier protein]. Reaction R01624. No gene is listed for this step.
Step 4: Acetyl-[acyl-carrier protein] + Malonyl-[acyl-carrier protein] => Acetoacetyl-[acp]. Reaction R04355 (RPD_0221, RPD_2087, RPD_2088, RPD_2977), as in step 1 of module M00083.
Alternative to steps 3-4: Acetyl-CoA + Malonyl-[acyl-carrier protein] => Acetoacetyl-[acp]. Acetyl-CoA + Malonyl-[acyl-carrier protein] <=> Acetoacetyl-[acp] + CoA + CO2 (R10707, EC 2.3.1.180). Catalysed by 3-oxoacyl-[acyl-carrier-protein] synthase III: RPD_2686.

## Further reactions
Hexadecanoic acid => Palmitoyl-CoA. ATP + Hexadecanoic acid + CoA <=> AMP + Palmitoyl-CoA + Diphosphate (R01280, EC 6.2.1.3). Catalysed by long-chain-fatty-acid---CoA ligase: RPD_1255, RPD_1323, RPD_1569, RPD_1871, RPD_2203, RPD_3552, RPD_4410.
Hexadecanoyl-[acp] => 3-Oxostearoyl-[acp]. Hexadecanoyl-[acp] + Malonyl-[acyl-carrier protein] <=> 3-Oxostearoyl-[acp] + Acyl-carrier protein + CO2 (R07762, EC 2.3.1.179, 2.3.1.41). Catalysed by 3-oxoacyl-[acyl-carrier-protein] synthase I: RPD_0221; 3-oxoacyl-[acyl-carrier-protein] synthase II: RPD_2087, RPD_2088, RPD_2977.
3-Oxostearoyl-[acp] => (3R)-3-Hydroxyoctadecanoyl-[acyl-carrier protein]. 3-Oxostearoyl-[acp] + NADPH + H+ <=> (3R)-3-Hydroxyoctadecanoyl-[acyl-carrier protein] + NADP+ (R07763, EC 1.1.1.100). Catalysed by 3-oxoacyl-[acyl-carrier protein] reductase: RPD_0269, RPD_1097, RPD_1500, RPD_2222, RPD_2979, RPD_3811, RPD_4365, RPD_4366.
(3R)-3-Hydroxyoctadecanoyl-[acyl-carrier protein] => (2E)-Octadecenoyl-[acp]. (3R)-3-Hydroxyoctadecanoyl-[acyl-carrier protein] <=> (2E)-Octadecenoyl-[acp] + H2O (R07764, EC 2.3.1.-, 4.2.1.-). Catalysed by 3-hydroxyacyl-[acyl-carrier-protein] dehydratase: RPD_2089, RPD_2847.
(2E)-Octadecenoyl-[acp] => Octadecanoyl-[acyl-carrier protein]. (2E)-Octadecenoyl-[acp] + NADH + H+ <=> Octadecanoyl-[acyl-carrier protein] + NAD+ (R07765, EC 1.3.1.9). Catalysed by enoyl-[acyl-carrier protein] reductase I: RPD_0222, RPD_1126, RPD_1312.

## Modules complete in this genome
beta-Oxidation, acyl-CoA synthesis (M00086)
Fatty acid biosynthesis, initiation (M00082)
Fatty acid biosynthesis, elongation (M00083)
beta-Oxidation (M00087)
